One subsystem of EMBL GEMs Murdochiella massiliensis SIT12, a genome-scale metabolic model of Murdochiella massiliensis SIT12: 11 reactions and 7 genes.
The model file names no subsystems; reactions are grouped by the subsystem or pathway that their identifiers have in BiGG, VMH, KEGG or MetaCyc, so a group may be only a fragment of its pathway.

1. Aspartate kinase, EC 2.7.2.4
   L-Aspartate + ATP <=> 4-Phospho-L-aspartate + ADP  (cytosol)
   Genes: WP_066924226.1

2. Aspartate-semialdehyde dehydrogenase, EC 1.2.1.11
   L-Aspartate 4-semialdehyde + NADP+ + Phosphate <=> 4-Phospho-L-aspartate + H+ + NADPH  (cytosol)
   Genes: WP_066924224.1

3. Homoserine dehydrogenase (NADPH), EC 1.1.1.3
   L-Homoserine + NADP+ <=> L-Aspartate 4-semialdehyde + H+ + NADPH  (cytosol)
   Genes: WP_066924223.1

4. Dihydrodipicolinate synthase
   L-Aspartate 4-semialdehyde + Pyruvate => 2,3-Dihydrodipicolinate + H+ + 2 H2O  (cytosol)

5. Homoserine kinase, EC 2.7.1.39
   ATP + L-Homoserine => ADP + H+ + O-Phospho-L-homoserine  (cytosol)
   Genes: WP_082790274.1

6. Threonine synthase, EC 4.2.3.1
   H2O + O-Phospho-L-homoserine => Phosphate + L-Threonine  (cytosol)
   Genes: WP_066924221.1

7. Lysine decarboxylase, EC 4.1.1.18
   H+ + L-Lysine => 1,5-Diaminopentane + CO2  (cytosol)
   Genes: WP_066924190.1

8. Succinyl-diaminopimelate desuccinylase, EC 3.5.1.18
   H2O + N-Succinyl-LL-2,6-diaminoheptanedioate => LL-2,6-Diaminoheptanedioate + Succinate  (cytosol)

9. Diaminopimelate epimerase, EC 5.1.1.7
   LL-2,6-Diaminoheptanedioate <=> Meso-2,6-Diaminoheptanedioate  (cytosol)

10. Succinyldiaminopimelate transaminase, EC 2.6.1.17
   2-Oxoglutarate + N-Succinyl-LL-2,6-diaminoheptanedioate <=> L-Glutamate + N-Succinyl-2-L-amino-6-oxoheptanedioate  (cytosol)

11. Tetrahydrodipicolinate succinylase, EC 2.3.1.117
   H2O + Succinyl-CoA + 2,3,4,5-Tetrahydrodipicolinate => CoA + N-Succinyl-2-L-amino-6-oxoheptanedioate  (cytosol)
   Genes: WP_066925787.1

Genes: WP_066924224.1, WP_066924226.1, WP_066924223.1, WP_082790274.1, WP_066924190.1, WP_066925787.1, WP_066924221.1

Subsystem: Threonine and Lysine Metabolism